Pathway: Phenylalanine metabolism - Synechococcus sp. RCC307
KEGG pathway syr00360
Organism: Synechococcus sp. RCC307 (Prokaryotes > Bacteria > Cyanobacteriota > Synechococcus)
Projected from a reference pathway through KEGG orthologs, so not all of it need apply to this organism.
Class: Metabolism > Amino acid metabolism

## Reactions
- Phenylpyruvate <=> L-Phenylalanine. L-Phenylalanine + 2-Oxoglutarate <=> Phenylpyruvate + L-Glutamate (R00694, EC 2.6.1.1, 2.6.1.9). Catalysed by aspartate aminotransferase: aspC (SynRCC307_1458); histidinol-phosphate aminotransferase: hisC (SynRCC307_2242).
- L-Phenylalanine => 2-Phenylacetamide. L-Phenylalanine + Oxygen <=> 2-Phenylacetamide + CO2 (R00698, EC 1.11.1.21). Catalysed by catalase-peroxidase: katG (SynRCC307_1434).
